AGORA2 Bacillus thuringiensis serovar thuringiensis str T01001: Drug metabolism
Organism: Bacillus thuringiensis serovar thuringiensis str T01001
8 reactions and 8 genes.

- 5-Aminosalicylic Acid (Mesalamine) + Acetyl-CoA -> N-Acetyl-5-Aminosalicylic Acid + CoA in the cytosol. 5-aminosalicylic acid acetylation, encoded by 527025.3.5100_48.peg.
- O2 [extracellular space] + R788 (Fostamatinib) [extracellular space] -> CO2 [extracellular space] + H+ [cytosol] + phosphate [cytosol] + R406 [extracellular space]. Glycerone Phosphate Phosphohydrolase (Fostamatinib), encoded by 527025.3.4647.peg or 527025.3.6091.peg.
- Chloramphenicol + H+ + NADPH <-> H2O + NADP+ + Nitrosochloramphenicol in the cytosol. Chloramphenicol Microbiota nitroreduction, encoded by 527025.3.4623.peg or 527025.3.4856.peg.
- Clonazepam + 3 H+ + 3 NADPH <-> 7-Aminoclonazepam + 2 H2O + 3 NADP+ in the cytosol. Clonazepam Microbiota nitroreduction, encoded by 527025.3.4623.peg or 527025.3.4856.peg.
- Gemcitabine + H2O + H+ -> 2,2-Difluorodeoxyuridine + Ammonium in the cytosol. Cytidine Deaminase (Gemcitabine), encoded by 527025.3.3488.peg or 527025.3.6051.peg.
- 5-Fluorocytosine + H2O + H+ -> 5-Fluorouracil + Ammonium in the cytosol. Cytosine Deaminase (5-Fluorocytosine), encoded by 527025.3.6260.peg.
- Acetyl-CoA + Isoniazid <-> N-Acetylisoniazid + CoA in the cytosol. 5-aminosalicylic acid acetylation, encoded by 527025.3.5100_48.peg.
- 3 H+ + 3 NADPH + Nitrazepam, Benzalin, Neozepam <-> 7-Amino Nitrozepam + 2 H2O + 3 NADP+ in the cytosol. Nitrazepam Microbiota nitroreduction, encoded by 527025.3.4623.peg or 527025.3.4856.peg.

Genes: 527025.3.5100_48.peg, 527025.3.4647.peg, 527025.3.6091.peg, 527025.3.4623.peg, 527025.3.4856.peg, 527025.3.3488.peg, 527025.3.6051.peg, 527025.3.6260.peg